One subsystem of EMBL GEMs Acidovorax caeni R 24608, a genome-scale metabolic model of Acidovorax caeni R 24608: 6 reactions and 2 genes.
The model file names no subsystems; reactions are grouped by the subsystem or pathway that their identifiers have in BiGG, VMH, KEGG or MetaCyc, so a group may be only a fragment of its pathway.

reaction | equation | compartment | EC | gene rule | PMID
3  nucleotidase  3  AMP | H2O + 3'-AMP → Adenosine + Phosphate | cytosol | 3.1.3.6 | WP_054257644.1 | -
3  nucleotidase  3  UMP | H2O + 3'-UMP → Phosphate + Uridine | cytosol | 3.1.3.6 | WP_054257644.1 | -
3  nucleotidase  3  cMP | H2O + 3'-cmp → Cytidine + Phosphate | cytosol | 3.1.3.6 | WP_054257644.1 | -
3  nucleotidase  guanosine 3  phosphate | H2O + 3'-GMP → Guanosine + Phosphate | cytosol | 3.1.3.6 | WP_054257644.1 | -
Deoxycytidine kinase | ATP + Deoxycytidine → ADP + DCMP + H+ | cytosol | 2.7.1.145, 2.7.1.213, 2.7.1.74 | - | -
Uricase | 2 H2O + O2 + Urate → Allantoin + CO2 + Hydrogen peroxide | cytosol | 1.7.3.3 | WP_054256471.1 | -

Subsystem: Nucleotides and nucleic acids